Fatty acid elongation in Rhizobium etli CFN 42
Subsystem of KBase model GCF_000092045.1, a genome-scale metabolic model of Rhizobium etli CFN 42. It holds 17 reactions and 10 genes.
The model file names no subsystems; reactions are grouped by the subsystem or pathway that their identifiers have in BiGG, VMH, KEGG or MetaCyc, so a group may be only a fragment of its pathway.

1. (S)-3-Hydroxyhexadecanoyl-CoA:NAD+ oxidoreductase (rxn03239_c0), EC 1.1.1.211, 1.1.1.35
   NAD + (S)-3-Hydroxyhexadecanoyl-CoA <-> NADH + H+ + 3-Oxopalmitoyl-CoA  (cytosol)
   Genes: RHE_RS02825 and RHE_RS23480

2. myristoyl-CoA:acetylCoA C-myristoyltransferase (rxn02804_c0), EC 2.3.1.155, 2.3.1.16
   Acetyl-CoA + Myristoyl-CoA <-> CoA + 3-Oxopalmitoyl-CoA  (cytosol)
   Genes: RHE_RS02820 and RHE_RS23190 and RHE_RS26490

3. Hexanoyl-CoA:acetyl-CoA C-acyltransferase (rxn03248_c0), EC 2.3.1.16
   Acetyl-CoA + Hexanoyl-CoA <-> CoA + 3-Oxooctanoyl-CoA  (cytosol)
   Genes: RHE_RS02820 and RHE_RS23190 and RHE_RS26490

4. (S)-Hydroxyoctanoyl-CoA:NAD+ oxidoreductase (rxn03246_c0), EC 1.1.1.211, 1.1.1.35
   NAD + (S)-Hydroxyoctanoyl-CoA <-> NADH + H+ + 3-Oxooctanoyl-CoA  (cytosol)
   Genes: RHE_RS02825 and RHE_RS23480

5. (S)-Hydroxydecanoyl-CoA hydro-lyase (rxn03245_c0), EC 4.2.1.17, 4.2.1.74
   (S)-Hydroxydecanoyl-CoA <-> H2O + (2E)-Decenoyl-CoA  (cytosol)
   Genes: RHE_RS04560 and RHE_RS08035 and RHE_RS29250

6. (S)-3-Hydroxydodecanoyl-CoA hydro-lyase (rxn02911_c0), EC 4.2.1.17, 4.2.1.74
   (S)-3-Hydroxydodecanoyl-CoA <-> H2O + (2E)-Dodecenoyl-CoA  (cytosol)
   Genes: RHE_RS04560 and RHE_RS08035 and RHE_RS29250

7. (S)-3-Hydroxytetradecanoyl-CoA:NAD+ oxidoreductase (rxn06777_c0), EC 1.1.1.211, 1.1.1.35
   NAD + (S)-3-Hydroxytetradecanoyl-CoA <-> NADH + H+ + 3-Oxotetradecanoyl-CoA  (cytosol)
   Genes: RHE_RS02825 and RHE_RS23480

8. Lauroyl-CoA:acetyl-CoA C-acyltransferase (rxn06510_c0), EC 2.3.1.16
   Acetyl-CoA + Lauroyl-CoA <-> CoA + 3-Oxotetradecanoyl-CoA  (cytosol)
   Genes: RHE_RS02820 and RHE_RS23190 and RHE_RS26490

9. (S)-3-Hydroxyhexadecanoyl-CoA hydro-lyase (rxn03240_c0), EC 4.2.1.17, 4.2.1.74
   (S)-3-Hydroxyhexadecanoyl-CoA <-> H2O + (2E)-Hexadecenoyl-CoA  (cytosol)
   Genes: RHE_RS04560 and RHE_RS08035 and RHE_RS29250

10. (S)-Hydroxydecanoyl-CoA:NAD+ oxidoreductase (rxn03244_c0), EC 1.1.1.211, 1.1.1.35
   NAD + (S)-Hydroxydecanoyl-CoA <-> NADH + H+ + 3-Oxodecanoyl-CoA  (cytosol)
   Genes: RHE_RS02825 and RHE_RS23480

11. Octanoyl-CoA:acetyl-CoA C-acyltransferase (rxn02680_c0), EC 2.3.1.16
   Acetyl-CoA + Octanoyl-CoA <-> CoA + 3-Oxodecanoyl-CoA  (cytosol)
   Genes: RHE_RS02820 and RHE_RS23190 and RHE_RS26490

12. (S)-Hydroxyoctanoyl-CoA hydro-lyase (rxn03247_c0), EC 4.2.1.17, 4.2.1.74
   (S)-Hydroxyoctanoyl-CoA <-> H2O + (2E)-Octenoyl-CoA  (cytosol)
   Genes: RHE_RS04560 and RHE_RS08035 and RHE_RS29250

13. Decanoyl-CoA:acetyl-CoA C-acyltransferase (rxn03243_c0), EC 2.3.1.16
   Acetyl-CoA + Decanoyl-CoA <-> CoA + 3-Oxododecanoyl-CoA  (cytosol)
   Genes: RHE_RS02820 and RHE_RS23190 and RHE_RS26490

14. (S)-3-Hydroxydodecanoyl-CoA:NAD+ oxidoreductase (rxn03242_c0), EC 1.1.1.211, 1.1.1.35
   NAD + (S)-3-Hydroxydodecanoyl-CoA <-> NADH + H+ + 3-Oxododecanoyl-CoA  (cytosol)
   Genes: RHE_RS02825 and RHE_RS23480

15. (S)-Hydroxyhexanoyl-CoA:NAD+ oxidoreductase (rxn03249_c0), EC 1.1.1.211, 1.1.1.35
   NAD + (S)-Hydroxyhexanoyl-CoA <-> NADH + H+ + 3-Oxohexanoyl-CoA  (cytosol)
   Genes: RHE_RS02825 and RHE_RS23480

16. butanoyl-CoA:acetyl-CoA C-butanoyltransferase (rxn00874_c0), EC 2.3.1.16, 2.3.1.9
   Acetyl-CoA + Butyryl-CoA <-> CoA + 3-Oxohexanoyl-CoA  (cytosol)
   Genes: (RHE_RS02820 and RHE_RS23190 and RHE_RS26490) or (RHE_RS25075 and RHE_RS20545 and RHE_RS23190 and RHE_RS26490 and RHE_RS02820)

17. (S)-3-Hydroxytetradecanoyl-CoA hydro-lyase (rxn03241_c0), EC 4.2.1.17, 4.2.1.74
   (S)-3-Hydroxytetradecanoyl-CoA <-> H2O + (2E)-Tetradecenoyl-CoA  (cytosol)
   Genes: RHE_RS04560 and RHE_RS08035 and RHE_RS29250

Genes: RHE_RS02825, RHE_RS23480, RHE_RS02820, RHE_RS23190, RHE_RS26490, RHE_RS04560, RHE_RS08035, RHE_RS29250, RHE_RS25075, RHE_RS20545